One subsystem of Lactobacillus helveticus H10 (Tjmoutinho/Lactobacillus), a genome-scale metabolic model of Lactobacillus helveticus H10: 3 reactions and 5 genes.
The model file names no subsystems; reactions are grouped by the subsystem or pathway that their identifiers have in BiGG, VMH, KEGG or MetaCyc, so a group may be only a fragment of its pathway.

1. L-cysteinylglycine dipeptidase, EC 3.4.11.1, 3.4.11.2, 3.4.11.23
   H2O + Cys-Gly <-> Glycine + L-Cysteine  (cytosol)
   Genes: 767462_._3_._peg_._1683 or 767462_._3_._peg_._838

2. glutathione gamma-glutamylaminopeptidase, EC 2.3.2.2, 3.4.19.13
   L-Glutamate + Cys-Gly -> H2O + GSH  (cytosol)

3. Thiosulfate:thiol sulfurtransferase, EC 2.8.1.3
   2 GSH + H2S2O3 <-> H+ + Sulfite + Oxidized glutathione + H2S  (cytosol)
   Genes: 767462_._3_._peg_._1459 or 767462_._3_._peg_._39 or 767462_._3_._peg_._40

Genes: 767462_._3_._peg_._1683, 767462_._3_._peg_._838, 767462_._3_._peg_._1459, 767462_._3_._peg_._39, 767462_._3_._peg_._40

Subsystem: Glutathione metabolism